JB_bin_30_pep (JianfengLiu1/Biohydrogen_GEMs_iMeta): Nucleotide Salvage Pathway
Organism: an organism or community that the file does not name
87 reactions and 30 genes.
The model file names no subsystems; reactions are grouped by the subsystem or pathway that their identifiers have in BiGG, VMH, KEGG or MetaCyc, so a group may be only a fragment of its pathway.

- AMP + ATP ⇌ 2 ADP in the cytosol. Adenylate kinase (EC 2.7.4.3), encoded by JB_bin_30_GM000444.
- AMP + GTP ⇌ ADP + GDP in the cytosol. Adentylate kinase (GTP) (EC 2.7.4.10, 2.7.4.4), encoded by JB_bin_30_GM000444 or JB_bin_30_GM001559.
- AMP + H2O → Adenine + Alpha-D-Ribose 5-phosphate in the cytosol. AMP nucleosidase (EC 3.2.2.4), encoded by JB_bin_30_GM000088.
- Adenosine + Phosphate ⇌ Adenine + Alpha-D-Ribose 1-phosphate in the cytosol. Purine-nucleoside phosphorylase (Adenosine) (EC 2.4.2.1), encoded by JB_bin_30_GM000977.
- Deoxyadenosine + Phosphate ⇌ 2-Deoxy-D-ribose 1-phosphate + Adenine in the cytosol. Purine-nucleoside phosphorylase (Deoxyadenosine) (EC 2.4.2.1), encoded by JB_bin_30_GM000977.
- Deoxyuridine + Phosphate ⇌ 2-Deoxy-D-ribose 1-phosphate + Uracil in the cytosol. Deoxyuridine phosphorylase (EC 2.4.2.1, 2.4.2.2, 2.4.2.3, 2.4.2.4), encoded by JB_bin_30_GM000977.
- Deoxyguanosine + Phosphate ⇌ 2-Deoxy-D-ribose 1-phosphate + Guanine in the cytosol. Purine-nucleoside phosphorylase (Deoxyguanosine) (EC 2.4.2.1, 2.4.2.4), encoded by JB_bin_30_GM000977.
- Deoxyinosine + Phosphate ⇌ 2-Deoxy-D-ribose 1-phosphate + Hypoxanthine in the cytosol. Purine-nucleoside phosphorylase (Deoxyinosine) (EC 2.4.2.1, 2.4.2.4), encoded by JB_bin_30_GM000977.
- Hypoxanthine + 5-Phospho-alpha-D-ribose 1-diphosphate → IMP + Diphosphate in the cytosol. Hypoxanthine phosphoribosyltransferase (Hypoxanthine) (EC 2.4.2.8), encoded by JB_bin_30_GM000445.
- H2O + IMP → Inosine + Phosphate in the cytosol. 5'-nucleotidase (IMP) (EC 3.1.3.5, 3.1.3.99), encoded by JB_bin_30_GM000392.
- Inosine + Phosphate ⇌ Hypoxanthine + Alpha-D-Ribose 1-phosphate in the cytosol. Purine-nucleoside phosphorylase (Inosine) (EC 2.4.2.1, 2.4.2.15), encoded by JB_bin_30_GM000977.
- Guanosine + Phosphate ⇌ Guanine + Alpha-D-Ribose 1-phosphate in the cytosol. Purine-nucleoside phosphorylase (Guanosine) (EC 2.4.2.1, 2.4.2.15), encoded by JB_bin_30_GM000977.
- Guanine + H2O + H+ → Ammonium + Xanthine in the cytosol. Guanine deaminase (EC 3.5.4.3), encoded by JB_bin_30_GM000457.
- Phosphate + Xanthosine ⇌ Alpha-D-Ribose 1-phosphate + Xanthine in the cytosol. Purine-nucleoside phosphorylase (Xanthosine) (EC 2.4.2.-, 2.4.2.1), encoded by JB_bin_30_GM000977.
- 5-Phospho-alpha-D-ribose 1-diphosphate + Xanthine → Diphosphate + Xanthosine 5'-phosphate in the cytosol. Xanthine phosphoribosyltransferase (EC 2.4.2.22, 2.4.2.8), encoded by JB_bin_30_GM000445.
- H2O + Xanthosine 5'-phosphate → Phosphate + Xanthosine in the cytosol. 5'-nucleotidase (XMP) (EC 3.1.3.5), encoded by JB_bin_30_GM000149 or JB_bin_30_GM000392.
- Guanine + 5-Phospho-alpha-D-ribose 1-diphosphate → GMP + Diphosphate in the cytosol. Guanine phosphoribosyltransferase (EC 2.4.2.22, 2.4.2.7, 2.4.2.8), encoded by JB_bin_30_GM000445.
- ATP + GMP ⇌ ADP + GDP in the cytosol. Guanylate kinase (GMP:ATP) (EC 2.7.4.8), encoded by JB_bin_30_GM001559.
- GMP + H2O → Guanosine + Phosphate in the cytosol. 5'-nucleotidase (GMP) (EC 3.1.3.5), encoded by JB_bin_30_GM000149 or JB_bin_30_GM000392.
- 2 ATP + H+ → P1,P4-Bis(5'-adenosyl) tetraphosphate + Diphosphate in the cytosol. Ap4A synthetase (EC 2.7.7), encoded by JB_bin_30_GM001174.
- P1,P4-Bis(5'-adenosyl) tetraphosphate + H2O → 2 ADP + 2 H+ in the cytosol. Ap4A hydrolase (EC 3.6.1.41), no gene assigned.
- ATP + H2O + H+ → ITP + Ammonium in the cytosol. ATP amine hydrolysis (spontaneous) (EC 3.5.4.17, 3.5.4.18), spontaneous (no gene).
- AMP + ITP ⇌ ADP + IDP in the cytosol. Adentylate kinase (ITP), encoded by JB_bin_30_GM000444.
- H2O + ITP → H+ + IDP + Phosphate in the cytosol. Nucleoside-triphosphatase (ITP) (EC 3.6.1.5), encoded by JB_bin_30_GM000818.
- H2O + ITP → H+ + IMP + Diphosphate in the cytosol. Nucleoside triphosphate pyrophosphorylase (itp) (EC 3.6.1.-, 3.6.1.8, 3.6.1.9), encoded by JB_bin_30_GM001431 or JB_bin_30_GM001683.
- Cytosine + H2O + H+ → Ammonium + Uracil in the cytosol. Cytosine deaminase (EC 3.5.4.1), encoded by JB_bin_30_GM000107.
- ATP + CMP ⇌ ADP + CDP in the cytosol. Cytidylate kinase (CMP) (EC 2.7.4.14, 2.7.4.25), encoded by JB_bin_30_GM001059.
- ATP + CDP ⇌ ADP + CTP in the cytosol. Nucleoside-diphosphate kinase (ATP:CDP) (EC 2.7.4.6), encoded by JB_bin_30_GM000444.
- CTP + H2O → CDP + H+ + Phosphate in the cytosol. Nucleoside-triphosphatase (CTP) (EC 3.6.1.15, 3.6.1.5), encoded by JB_bin_30_GM000818 or JB_bin_30_GM001431.
- CDP + Reduced thioredoxin → DCDP + H2O + Oxidized thioredoxin in the cytosol. Ribonucleoside-diphosphate reductase (CDP) (EC 1.17.4.1), encoded by JB_bin_30_GM000479 or JB_bin_30_GM000744.
- ATP + DCMP ⇌ ADP + DCDP in the cytosol. Cytidylate kinase (dCMP) (EC 2.7.4.13, 2.7.4.14, 2.7.4.25), encoded by JB_bin_30_GM001059.
- ATP + DCDP ⇌ ADP + DCTP in the cytosol. Nucleoside-diphosphate kinase (ATP:dCDP) (EC 2.7.4.6), encoded by JB_bin_30_GM000444.
- DCTP + H2O + H+ → DUTP + Ammonium in the cytosol. DCTP deaminase (EC 3.5.4.13), encoded by JB_bin_30_GM000431.
- DUTP + H2O → DUMP + H+ + Diphosphate in the cytosol. DUTP diphosphatase (EC 3.6.1.-, 3.6.1.23, 3.6.1.9), encoded by JB_bin_30_GM001683.
- DUMP + H2O → Deoxyuridine + Phosphate in the cytosol. 5'-nucleotidase (dUMP) (EC 3.1.3.5, 3.1.3.89), encoded by JB_bin_30_GM000149 or JB_bin_30_GM000392 or JB_bin_30_GM000833.
- ATP + Deoxyuridine → ADP + DUMP + H+ in the cytosol. Deoxyuridine kinase (ATP:Deoxyuridine) (EC 2.7.1.145, 2.7.1.21), encoded by JB_bin_30_GM000829.
- DUMP + 5,10-Methylenetetrahydrofolate → 7,8-Dihydrofolate + DTMP in the cytosol. Thymidylate synthase (EC 2.1.1.45), encoded by JB_bin_30_GM000525.
- ATP + DTMP ⇌ ADP + DTDP in the cytosol. DTMP kinase (EC 2.7.4.12, 2.7.4.13, 2.7.4.9), no gene assigned.
- ATP + DTDP ⇌ ADP + DTTP in the cytosol. Nucleoside-diphosphate kinase (ATP:dTDP) (EC 2.7.4.6), encoded by JB_bin_30_GM000444.
- DTTP + H2O → DTMP + H+ + Diphosphate in the cytosol. Nucleoside triphosphate pyrophosphorylase (dttp) (EC 3.6.1.19, 3.6.1.9), encoded by JB_bin_30_GM000081 or JB_bin_30_GM001683.
- DTMP + H2O → Phosphate + Thymidine in the cytosol. 5'-nucleotidase (dTMP) (EC 3.1.3.35, 3.1.3.5, 3.1.3.89), encoded by JB_bin_30_GM000149 or JB_bin_30_GM000392 or JB_bin_30_GM000833.
- ATP + Thymidine → ADP + DTMP + H+ in the cytosol. Thymidine kinase (ATP:thymidine) (EC 2.7.1.145, 2.7.1.21), encoded by JB_bin_30_GM000829.
- ATP + DUDP ⇌ ADP + DUTP in the cytosol. Nucleoside-diphosphate kinase (ATP:dUDP) (EC 2.7.4.6), encoded by JB_bin_30_GM000444.
- DCTP + H2O → DCMP + H+ + Diphosphate in the cytosol. Nucleoside triphosphate pyrophosphorylase (dctp) (EC 3.6.1.12, 3.6.1.65, 3.6.1.9), encoded by JB_bin_30_GM001683.
- DCMP + H2O → Deoxycytidine + Phosphate in the cytosol. 5'-nucleotidase (dCMP) (EC 3.1.3.5, 3.1.3.89), encoded by JB_bin_30_GM000149 or JB_bin_30_GM000392.
- Deoxycytidine + H2O + H+ → Deoxyuridine + Ammonium in the cytosol. Deoxycytidine deaminase (EC 3.5.4.5), encoded by JB_bin_30_GM000431.
- CTP + H2O → CMP + H+ + Diphosphate in the cytosol. Nucleoside triphosphate pyrophosphorylase (ctp) (EC 3.6.1.65, 3.6.1.8, 3.6.1.9), encoded by JB_bin_30_GM001683.
- CTP + Flavodoxin (reduced) - obsolete → DCTP + Flavodoxin (oxidized) - obsolete + H2O in the cytosol. Ribonucleoside-triphosphate reductase (CTP) (flavodoxin), encoded by JB_bin_30_GM000166.
- GTP + H2O + H+ → Ammonium + XTP in the cytosol. GTP amine hydrolysis (spontaneous), spontaneous (no gene).
- H2O + XTP → H+ + Diphosphate + Xanthosine 5'-phosphate in the cytosol. Nucleoside triphosphate pyrophosphorylase (xtp) (EC 3.6.1.-, 3.6.1.66), encoded by JB_bin_30_GM001431 or JB_bin_30_GM001683.
- ATP + GDP ⇌ ADP + GTP in the cytosol. Nucleoside-diphosphate kinase (ATP:GDP) (EC 2.7.4.6), encoded by JB_bin_30_GM000444.
- ATP + UDP ⇌ ADP + UTP in the cytosol. Nucleoside-diphosphate kinase (ATP:UDP) (EC 2.7.4.6), encoded by JB_bin_30_GM000444.
- H2O + UTP → H+ + Diphosphate + UMP in the cytosol. Nucleoside triphosphate pyrophosphorylase (utp) (EC 3.6.1.8, 3.6.1.9), encoded by JB_bin_30_GM000081 or JB_bin_30_GM001683.
- H2O + UMP → Phosphate + Uridine in the cytosol. 5'-nucleotidase (UMP) (EC 3.1.3.5), encoded by JB_bin_30_GM000149 or JB_bin_30_GM000392 or JB_bin_30_GM000833.
- ATP + Uridine → ADP + H+ + UMP in the cytosol. Uridine kinase  ATPUridine (EC 2.7.1.213, 2.7.1.48), encoded by JB_bin_30_GM000561.
- ATP + UMP ⇌ ADP + UDP in the cytosol. UMP kinase (EC 2.7.4.14, 2.7.4.22, 2.7.4.4), encoded by JB_bin_30_GM001059 or JB_bin_30_GM001205.
- GTP + Uridine → GDP + H+ + UMP in the cytosol. Uridine kinase (GTP:Uridine) (EC 2.7.1.48), encoded by JB_bin_30_GM000561.
- Flavodoxin (reduced) - obsolete + UTP → DUTP + Flavodoxin (oxidized) - obsolete + H2O in the cytosol. Ribonucleoside-triphosphate reductase (UTP) (flavodoxin), encoded by JB_bin_30_GM000166.
- ATP + H+ + Nicotinate D-ribonucleotide ⇌ Deamino-NAD+ + Diphosphate in the cytosol. Nicotinate-nucleotide adenylyltransferase (EC 2.7.7.1, 2.7.7.18), encoded by JB_bin_30_GM001560.
- CMP + H2O → Cytidine + Phosphate in the cytosol. 5'-nucleotidase (CMP) (EC 3.1.3.5, 3.1.3.91), encoded by JB_bin_30_GM000149 or JB_bin_30_GM000392.
- ATP + Cytidine → ADP + CMP + H+ in the cytosol. ATP:cytidine 5'-phosphotransferase (EC 2.7.1.213, 2.7.1.48), encoded by JB_bin_30_GM000561.
- Cytidine + GTP → CMP + GDP + H+ in the cytosol. Cytidine kinase (GTP) (EC 2.7.1.213, 2.7.1.48), encoded by JB_bin_30_GM000561.
- AMP + H2O → Adenosine + Phosphate in the cytosol. 5'-nucleotidase (AMP) (EC 3.1.3.5), encoded by JB_bin_30_GM000149 or JB_bin_30_GM000392.
- Adenosine + H2O + H+ → Inosine + Ammonium in the cytosol. Adenosine deaminase (EC 3.5.4.4), encoded by JB_bin_30_GM000107.
- Adenosine + ATP → ADP + AMP + H+ in the cytosol. Adenosine kinase (EC 2.7.1.20, 2.7.1.74), encoded by JB_bin_30_GM000444 or JB_bin_30_GM001302.
- GTP + H2O → GDP + H+ + Phosphate in the cytosol. Nucleoside-triphosphatase (GTP) (EC 3.6.1.15, 3.6.1.5, 3.6.5.1, 3.6.5.2, 3.6.5.3, 3.6.5.4, 3.6.5.5, 3.6.5.6), encoded by JB_bin_30_GM000394 or JB_bin_30_GM000818 or JB_bin_30_GM000981 or JB_bin_30_GM001657.
- GTP + H2O → GMP + H+ + Diphosphate in the cytosol. Nucleoside triphosphate pyrophosphorylase (gtp) (EC 3.6.1.-, 3.6.1.8, 3.6.1.9), encoded by JB_bin_30_GM001683.
- ATP + H2O → AMP + H+ + Diphosphate in the cytosol. Nucleoside triphosphate pyrophosphorylase (atp) (EC 3.6.1.8, 3.6.1.9), encoded by JB_bin_30_GM001683.
- ADP + Reduced thioredoxin → DADP + H2O + Oxidized thioredoxin in the cytosol. Ribonucleoside-diphosphate reductase (ADP) (EC 1.17.4.1), encoded by JB_bin_30_GM000479 or JB_bin_30_GM000744.
- ATP + DAMP ⇌ ADP + DADP in the cytosol. Deoxyadenylate kinase (EC 2.7.4.11, 2.7.4.13, 2.7.4.3), encoded by JB_bin_30_GM000444.
- ATP + DADP ⇌ ADP + DATP in the cytosol. Nucleoside-diphosphate kinase (ATP:dADP) (EC 2.7.4.6), encoded by JB_bin_30_GM000444.
- DATP + H2O + H+ → DITP(4-) + Ammonium in the cytosol. DATP amine hydrolysis (spontaneous), spontaneous (no gene).
- DITP(4-) + H2O → DIDP; 2'-deoxyinosine-5'-diphosphate(3-) + H+ + Phosphate in the cytosol. Nucleoside-triphosphatase (dITP), encoded by JB_bin_30_GM001431.
- DITP(4-) + H2O → DIMP C10H12N4O7P + H+ + Diphosphate in the cytosol. Nucleoside triphosphate pyrophosphorylase (ditp) (EC 3.6.1.-, 3.6.1.66), encoded by JB_bin_30_GM001431 or JB_bin_30_GM001683.
- DIMP C10H12N4O7P + H2O → Deoxyinosine + Phosphate in the cytosol. 5'-nucleotidase (dIMP), no gene assigned.
- DATP + H2O → DAMP + H+ + Diphosphate in the cytosol. Nucleoside triphosphate pyrophosphorylase (datp) (EC 3.6.1.19, 3.6.1.9), encoded by JB_bin_30_GM001683.
- DAMP + H2O → Deoxyadenosine + Phosphate in the cytosol. 5'-nucleotidase (dAMP) (EC 3.1.3.5, 3.1.3.89), encoded by JB_bin_30_GM000149 or JB_bin_30_GM000392.
- Deoxyadenosine + H2O + H+ → Deoxyinosine + Ammonium in the cytosol. Deoxyadenosine deaminase (EC 3.5.4.4), encoded by JB_bin_30_GM000107.
- GDP + Reduced thioredoxin → DGDP + H2O + Oxidized thioredoxin in the cytosol. Ribonucleoside-diphosphate reductase (GDP) (EC 1.17.4.1), encoded by JB_bin_30_GM000479 or JB_bin_30_GM000744.
- ATP + DGMP ⇌ ADP + DGDP in the cytosol. Deoxyguanylate kinase (dGMP:ATP) (EC 2.7.4.12, 2.7.4.13, 2.7.4.8), encoded by JB_bin_30_GM001559.
- ATP + DGDP ⇌ ADP + DGTP in the cytosol. Nucleoside-diphosphate kinase (ATP:dGDP) (EC 2.7.4.6), encoded by JB_bin_30_GM000444.
- DGTP + H2O → DGMP + H+ + Diphosphate in the cytosol. Nucleoside triphosphate pyrophosphorylase (dgtp) (EC 3.6.1.-, 3.6.1.19, 3.6.1.9), encoded by JB_bin_30_GM001683.
- DGMP + H2O → Deoxyguanosine + Phosphate in the cytosol. 5'-nucleotidase (dGMP) (EC 3.1.3.5, 3.1.3.89), encoded by JB_bin_30_GM000149 or JB_bin_30_GM000392.
- DGTP + H2O → Deoxyguanosine + Inorganic triphosphate in the cytosol. Nucleoside triphosphate tripolyhydrolase (EC 3.1.5.1), encoded by JB_bin_30_GM000073.
- Reduced thioredoxin + UDP → DUDP + H2O + Oxidized thioredoxin in the cytosol. Ribonucleoside-diphosphate reductase (UDP) (EC 1.17.4.1), encoded by JB_bin_30_GM000479 or JB_bin_30_GM000744.
- ATP + Flavodoxin (reduced) - obsolete → DATP + Flavodoxin (oxidized) - obsolete + H2O in the cytosol. Ribonucleoside-triphosphate reductase (ATP) (flavodoxin), encoded by JB_bin_30_GM000166.
- Flavodoxin (reduced) - obsolete + GTP → DGTP + Flavodoxin (oxidized) - obsolete + H2O in the cytosol. Ribonucleoside-triphosphate reductase (GTP) (flavodoxin), encoded by JB_bin_30_GM000166.

Genes: JB_bin_30_GM000107, JB_bin_30_GM000444, JB_bin_30_GM001559, JB_bin_30_GM001302, JB_bin_30_GM000088, JB_bin_30_GM001174, JB_bin_30_GM000561, JB_bin_30_GM001059, JB_bin_30_GM000431, JB_bin_30_GM000829, JB_bin_30_GM000977, JB_bin_30_GM001683, JB_bin_30_GM000457, JB_bin_30_GM000445, JB_bin_30_GM001560, JB_bin_30_GM000149, JB_bin_30_GM000392, JB_bin_30_GM000833, JB_bin_30_GM000818, JB_bin_30_GM001431, JB_bin_30_GM000394, JB_bin_30_GM000981, JB_bin_30_GM001657, JB_bin_30_GM000081, JB_bin_30_GM000073, JB_bin_30_GM000479, JB_bin_30_GM000744, JB_bin_30_GM000166, JB_bin_30_GM000525, JB_bin_30_GM001205